Mpul_harm (saranicolesousa/S4WC): Fatty acid elongation (part 1 of 2)
Organism: an organism or community that the file does not name
197 reactions and 8 genes.
The model file names no subsystems; reactions are grouped by the subsystem or pathway that their identifiers have in BiGG, VMH, KEGG or MetaCyc, so a group may be only a fragment of its pathway.

1. 3-hydroxyacyl-CoA dehydrogenase (1.1.1.35|1.1.1.211), EC 2.3.1.16
   3-oxo-hexacosanoyl-CoA(4-) + H+ + NADPH(4-) → (S)-3-hydroxyhexacosanoyl-CoA + NADP(3-)  (endoplasmic reticulum)
   Genes: QBM86305.1 or QBM85731.1 or QBM88207.1
   KEGG R01778

2. enoyl-CoA hydratase (4.2.1.17|4.2.1.74), EC 1.1.1.35, 2.3.1.16
   (S)-3-hydroxyhexacosanoyl-CoA → H2O + (2E)-hexacosenoyl-CoA  (endoplasmic reticulum)
   Genes: QBM87649.1 or QBM86190.1
   KEGG R02685

3. 3-hydroxyacyl-CoA dehydrogenase (1.1.1.35|1.1.1.211), EC 2.3.1.16
   3-oxo-docosanoyl-CoA(4-) + H+ + NADPH(4-) → (3S)-3-hydroxy-docosanoyl-CoA(4-) + NADP(3-)  (endoplasmic reticulum)
   Genes: QBM86305.1 or QBM85731.1 or QBM88207.1
   KEGG R01778

4. enoyl-CoA hydratase (4.2.1.17|4.2.1.74)
   (3S)-3-hydroxy-docosanoyl-CoA(4-) → (2E)-docosenoyl-CoA + H2O  (endoplasmic reticulum)
   Genes: QBM88735.1
   KEGG R02685

5. 3-hydroxyacyl-CoA dehydrogenase (1.1.1.35|1.1.1.211), EC 2.3.1.16
   3-oxo-tetracosanoyl-CoA + H+ + NADPH(4-) → (R)-3-hydroxy-tetracosanoyl-CoA + NADP(3-)  (endoplasmic reticulum)
   Genes: QBM86305.1 or QBM85731.1 or QBM88207.1
   KEGG R01778

6. enoyl-CoA hydratase (4.2.1.17|4.2.1.74)
   (R)-3-hydroxy-tetracosanoyl-CoA → H2O + (2E)-tetracosenoyl-CoA  (endoplasmic reticulum)
   Genes: QBM88735.1
   KEGG R02685

7. 3-hydroxyacyl-CoA dehydrogenase (1.1.1.35|1.1.1.211), EC 2.3.1.16
   3-oxo-icosanoyl-CoA(4-) + H+ + NADPH(4-) → (R)-3-hydroxy-icosanoyl-CoA(4-) + NADP(3-)  (endoplasmic reticulum)
   Genes: QBM86305.1 or QBM85731.1 or QBM88207.1
   KEGG R01778

8. enoyl-CoA hydratase (4.2.1.17|4.2.1.74), EC 1.1.1.35, 2.3.1.16
   (R)-3-hydroxy-icosanoyl-CoA(4-) → (2E)-icosenoyl-CoA + H2O  (endoplasmic reticulum)
   Genes: QBM87649.1 or QBM86190.1
   KEGG R02685

9. palmitoyl-CoA hydrolase (3.1.2.2|3.1.2.22)
   (3Z)-octenoyl-CoA + H2O → (3Z)-octenoate + coenzyme A(4-) + H+  (mitochondrion)
   Genes: QBM88310.1 or QBM88311.1
   KEGG R01274

10. 3-ketoacyl-CoA thiolase (2.3.1.16)
   3-oxo-(9Z,12Z,15Z)-alpha-Linolenoyl-CoA + coenzyme A(4-) → (7Z,10Z,13Z)-hexadecatrienoyl-CoA + acetyl-CoA(4-)  (mitochondrion)
   Genes: QBM87649.1 or QBM86190.1
   KEGG R00391

11. 3-ketoacyl-CoA thiolase (2.3.1.16)
   3-oxo-(7Z,10Z,13Z)-hexadecatrienoyl-CoA + coenzyme A(4-) → (5Z,8Z,11Z)-tetradecatrienoyl-CoA + acetyl-CoA(4-)  (mitochondrion)
   Genes: QBM87649.1 or QBM86190.1
   KEGG R00391

12. 3-ketoacyl-CoA thiolase (2.3.1.16)
   3-oxo-(8Z,11Z)-tetradecadienoyl-CoA + coenzyme A(4-) → acetyl-CoA(4-) + (6Z,9Z)-dodecadienoyl-CoA + 2 H+  (mitochondrion)
   Genes: QBM87649.1 or QBM86190.1
   KEGG R00391

13. 3-ketoacyl-CoA thiolase (2.3.1.16)
   3-oxo-(6Z,9Z)-dodecadienoyl-CoA + coenzyme A(4-) → acetyl-CoA(4-) + (4Z,7Z)-decadienoyl-CoA  (mitochondrion)
   Genes: QBM87649.1 or QBM86190.1
   KEGG R00391

14. 3-ketoacyl-CoA thiolase (2.3.1.16)
   3-oxo-(7Z)-decenoyl-CoA + coenzyme A(4-) → acetyl-CoA(4-) + (5Z)-octenoyl-CoA + 2 H+  (mitochondrion)
   Genes: QBM87649.1 or QBM86190.1
   KEGG R00391

15. 3-ketoacyl-CoA thiolase (2.3.1.16)
   3-oxo-(9Z,12Z)-Linoleoyl-CoA + coenzyme A(4-) → (7Z,10Z)-hexadecadienoyl-CoA + acetyl-CoA(4-)  (mitochondrion)
   Genes: QBM87649.1 or QBM86190.1
   KEGG R00391

16. 3-ketoacyl-CoA thiolase (2.3.1.16)
   3-oxo-(7Z,10Z)-hexadecadienoyl-CoA + coenzyme A(4-) → (5Z,8Z)-tetradecadienoyl-CoA + acetyl-CoA(4-)  (mitochondrion)
   Genes: QBM87649.1 or QBM86190.1
   KEGG R00391

17. 3-ketoacyl-CoA thiolase (2.3.1.16)
   3-oxo-(6Z)-dodecenoyl-CoA + coenzyme A(4-) → acetyl-CoA(4-) + (4Z)-decenoyl-CoA  (mitochondrion)
   Genes: QBM87649.1 or QBM86190.1
   KEGG R00391

18. 3-ketoacyl-CoA thiolase (2.3.1.16)
   3-oxo-(8Z)-tetradecenoyl-CoA + coenzyme A(4-) → acetyl-CoA(4-) + (6Z)-dodecenoyl-CoA  (mitochondrion)
   Genes: QBM87649.1 or QBM86190.1
   KEGG R00391

19. 3-ketoacyl-CoA thiolase (2.3.1.16)
   3-oxo-(7Z)-tetradecenoyl-CoA + coenzyme A(4-) → acetyl-CoA(4-) + (5Z)-dodecenoyl-CoA  (mitochondrion)
   Genes: QBM87649.1 or QBM86190.1
   KEGG R00391

20. 3-ketoacyl-CoA thiolase (2.3.1.16)
   3-oxo-(9Z)-palmitoleoyl-CoA + coenzyme A(4-) + 2 H+ → (7Z)-tetradecenoyl-CoA + acetyl-CoA(4-)  (mitochondrion)
   Genes: QBM87649.1 or QBM86190.1
   KEGG R00391

21. 3-ketoacyl-CoA thiolase (2.3.1.16)
   3-oxo-decanoyl-CoA + coenzyme A(4-) → acetyl-CoA(4-) + octanoyl-CoA(4-)  (mitochondrion)
   Genes: QBM87649.1 or QBM86190.1
   KEGG R00391

22. 3-ketoacyl-CoA thiolase (2.3.1.16)
   3-oxo-lauroyl-CoA + coenzyme A(4-) → acetyl-CoA(4-) + decanoyl-CoA  (mitochondrion)
   Genes: QBM87649.1 or QBM86190.1
   KEGG R00391

23. 3-ketoacyl-CoA thiolase (2.3.1.16)
   3-oxo-tetradecanoyl-CoA + coenzyme A(4-) + 2 H+ → acetyl-CoA(4-) + dodecanoyl-CoA  (mitochondrion)
   Genes: QBM87649.1 or QBM86190.1
   KEGG R00391

24. 3-ketoacyl-CoA thiolase (2.3.1.16)
   3-oxo-palmitoyl-CoA + coenzyme A(4-) → acetyl-CoA(4-) + myristoyl-CoA(4-)  (mitochondrion)
   Genes: QBM87649.1 or QBM86190.1
   KEGG R00391

25. 3-ketoacyl-CoA thiolase (2.3.1.16)
   3-oxo-stearoyl-CoA + coenzyme A(4-) → acetyl-CoA(4-) + palmitoyl-CoA(4-)  (mitochondrion)
   Genes: QBM87649.1 or QBM86190.1
   KEGG R00391

26. palmitoyl-CoA hydrolase (3.1.2.2|3.1.2.22)
   H2O + palmitoyl-CoA(4-) → coenzyme A(4-) + H+ + palmitate  (mitochondrion)
   Genes: QBM88310.1 or QBM88311.1
   KEGG R01274

27. enoyl-CoA hydratase (4.2.1.17|4.2.1.74), EC 1.1.1.35, 2.3.1.16
   (2E,9Z)-hexadecadienoyl-CoA + H2O → (R)-3-hydroxy-(9Z)-hexadecenoyl-CoA  (mitochondrion)
   Genes: QBM87649.1 or QBM86190.1
   KEGG R02685

28. 3-hydroxyacyl-CoA dehydrogenase (1.1.1.35|1.1.1.211), EC 2.3.1.16
   (R)-3-hydroxy-(9Z)-hexadecenoyl-CoA + NAD(1-) → 3-oxo-(9Z)-palmitoleoyl-CoA + H+ + NADH(2-)  (mitochondrion)
   Genes: QBM86305.1 or QBM85731.1 or QBM88207.1
   KEGG R01778

29. enoyl-CoA hydratase (4.2.1.17|4.2.1.74), EC 1.1.1.35, 2.3.1.16
   (2E,9Z)-hexadecadienoyl-CoA + H2O → (R)-3-hydroxy-(9Z)-hexadecenoyl-CoA  (peroxisome)
   Genes: QBM87649.1 or QBM86190.1
   KEGG R02685

30. 3-hydroxyacyl-CoA dehydrogenase (1.1.1.35|1.1.1.211), EC 2.3.1.16
   (R)-3-hydroxy-(9Z)-hexadecenoyl-CoA + NAD(1-) → 3-oxo-(9Z)-palmitoleoyl-CoA + H+ + NADH(2-)  (peroxisome)
   Genes: QBM86305.1 or QBM85731.1 or QBM88207.1
   KEGG R01778

31. 3-ketoacyl-CoA thiolase (2.3.1.16)
   3-oxo-(9Z)-palmitoleoyl-CoA + coenzyme A(4-) + 2 H+ → (7Z)-tetradecenoyl-CoA + acetyl-CoA(4-)  (peroxisome)
   Genes: QBM87649.1 or QBM86190.1
   KEGG R00391

32. enoyl-CoA hydratase (4.2.1.17|4.2.1.74), EC 1.1.1.35, 2.3.1.16
   (2E,7Z)-tetradecadienoyl-CoA + H2O → (R)-3-hydroxy-(7Z)-tetradecenoyl-CoA  (mitochondrion)
   Genes: QBM87649.1 or QBM86190.1
   KEGG R02685

33. 3-hydroxyacyl-CoA dehydrogenase (1.1.1.35|1.1.1.211), EC 2.3.1.16
   (R)-3-hydroxy-(7Z)-tetradecenoyl-CoA + NAD(1-) → 3-oxo-(7Z)-tetradecenoyl-CoA + H+ + NADH(2-)  (mitochondrion)
   Genes: QBM86305.1 or QBM85731.1 or QBM88207.1
   KEGG R01778

34. enoyl-CoA hydratase (4.2.1.17|4.2.1.74), EC 1.1.1.35, 2.3.1.16
   (2E,7Z)-tetradecadienoyl-CoA + H2O → (R)-3-hydroxy-(7Z)-tetradecenoyl-CoA  (peroxisome)
   Genes: QBM87649.1 or QBM86190.1
   KEGG R02685

35. 3-hydroxyacyl-CoA dehydrogenase (1.1.1.35|1.1.1.211), EC 2.3.1.16
   (R)-3-hydroxy-(7Z)-tetradecenoyl-CoA + NAD(1-) → 3-oxo-(7Z)-tetradecenoyl-CoA + H+ + NADH(2-)  (peroxisome)
   Genes: QBM86305.1 or QBM85731.1 or QBM88207.1
   KEGG R01778

36. 3-ketoacyl-CoA thiolase (2.3.1.16)
   3-oxo-(7Z)-tetradecenoyl-CoA + coenzyme A(4-) → (5Z)-dodecenoyl-CoA + acetyl-CoA(4-)  (peroxisome)
   Genes: QBM87649.1 or QBM86190.1
   KEGG R00391

37. enoyl-CoA hydratase (4.2.1.17|4.2.1.74), EC 1.1.1.35, 2.3.1.16
   (2E,5Z)-dodecadienoyl-CoA + H2O → (R)-3-hydroxy-(5Z)-dodecenoyl-CoA  (peroxisome)
   Genes: QBM87649.1 or QBM86190.1
   KEGG R02685

38. 3-hydroxyacyl-CoA dehydrogenase (1.1.1.35|1.1.1.211), EC 2.3.1.16
   (R)-3-hydroxy-(5Z)-dodecenoyl-CoA + NAD(1-) → 3-oxo-(5Z)-dodecenoyl-CoA + H+ + NADH(2-)  (peroxisome)
   Genes: QBM86305.1 or QBM85731.1 or QBM88207.1
   KEGG R01778

39. 3-ketoacyl-CoA thiolase (2.3.1.16)
   3-oxo-(5Z)-dodecenoyl-CoA + coenzyme A(4-) → acetyl-CoA(4-) + (3Z)-decenoyl-CoA  (peroxisome)
   Genes: QBM87649.1 or QBM86190.1
   KEGG R00391

40. enoyl-CoA hydratase (4.2.1.17|4.2.1.74), EC 1.1.1.35, 2.3.1.16
   (2E,9Z)-octadecadienoyl-CoA + H2O → (R)-3-hydroxy-(9Z)-octadecenoyl-CoA  (peroxisome)
   Genes: QBM87649.1 or QBM86190.1
   KEGG R02685

41. long-chain acyl-CoA dehydrogenase (1.3.8.8|1.3.8.7|1.3.8.9), EC 1.1.1.211
   (R)-3-hydroxy-(9Z)-octadecenoyl-CoA + NAD(1-) → 3-oxo-(9Z)-octadecenoyl-CoA + H+ + NADH(2-)  (peroxisome)
   Genes: QBM86305.1 or QBM85731.1 or QBM88207.1
   KEGG R01778

42. 3-ketoacyl-CoA thiolase (2.3.1.16)
   3-oxo-(9Z)-octadecenoyl-CoA + coenzyme A(4-) + 2 H+ → (7Z)-hexadecenoyl-CoA + acetyl-CoA(4-)  (peroxisome)
   Genes: QBM87649.1 or QBM86190.1
   KEGG R00391

43. enoyl-CoA hydratase (4.2.1.17|4.2.1.74), EC 1.1.1.35, 2.3.1.16
   (2E,7Z)-hexadecadienoyl-CoA + H2O → (R)-3-hydroxy-(7Z)-hexadecenoyl-CoA  (peroxisome)
   Genes: QBM87649.1 or QBM86190.1
   KEGG R02685

44. 3-hydroxyacyl-CoA dehydrogenase (1.1.1.35|1.1.1.211), EC 2.3.1.16
   (R)-3-hydroxy-(7Z)-hexadecenoyl-CoA + NAD(1-) → 3-oxo-(7Z)-hexadecenoyl-CoA + H+ + NADH(2-)  (peroxisome)
   Genes: QBM86305.1 or QBM85731.1 or QBM88207.1
   KEGG R01778

45. 3-ketoacyl-CoA thiolase (2.3.1.16)
   3-oxo-(7Z)-hexadecenoyl-CoA + coenzyme A(4-) + 2 H+ → (5Z)-tetradecenoyl-CoA + acetyl-CoA(4-)  (peroxisome)
   Genes: QBM87649.1 or QBM86190.1
   KEGG R00391

46. enoyl-CoA hydratase (4.2.1.17|4.2.1.74), EC 1.1.1.35, 2.3.1.16
   (2E,9Z,12Z,15Z)-alpha-linolenoyl-CoA + H2O + 2 H+ → (R)-3-hydroxy-(9Z,12Z,15Z)-alpha-Linolenoyl-CoA  (mitochondrion)
   Genes: QBM87649.1 or QBM86190.1
   KEGG R02685

47. 3-hydroxyacyl-CoA dehydrogenase (1.1.1.35|1.1.1.211), EC 2.3.1.16
   (R)-3-hydroxy-(9Z,12Z,15Z)-alpha-Linolenoyl-CoA + NAD(1-) → 3-oxo-(9Z,12Z,15Z)-alpha-Linolenoyl-CoA + H+ + NADH(2-)  (mitochondrion)
   Genes: QBM86305.1 or QBM85731.1 or QBM88207.1
   KEGG R01778

48. enoyl-CoA hydratase (4.2.1.17|4.2.1.74), EC 1.1.1.35, 2.3.1.16
   (2E,9Z,12Z,15Z)-alpha-linolenoyl-CoA + H2O + 2 H+ → (R)-3-hydroxy-(9Z,12Z,15Z)-alpha-Linolenoyl-CoA  (peroxisome)
   Genes: QBM87649.1 or QBM86190.1
   KEGG R02685

49. 3-hydroxyacyl-CoA dehydrogenase (1.1.1.35|1.1.1.211), EC 2.3.1.16
   (R)-3-hydroxy-(9Z,12Z,15Z)-alpha-Linolenoyl-CoA + NAD(1-) → 3-oxo-(9Z,12Z,15Z)-alpha-Linolenoyl-CoA + H+ + NADH(2-)  (peroxisome)
   Genes: QBM86305.1 or QBM85731.1 or QBM88207.1
   KEGG R01778

50. 3-ketoacyl-CoA thiolase (2.3.1.16)
   3-oxo-(9Z,12Z,15Z)-alpha-Linolenoyl-CoA + coenzyme A(4-) → (7Z,10Z,13Z)-hexadecatrienoyl-CoA + acetyl-CoA(4-)  (peroxisome)
   Genes: QBM87649.1 or QBM86190.1
   KEGG R00391

51. enoyl-CoA hydratase (4.2.1.17|4.2.1.74), EC 1.1.1.35, 2.3.1.16
   (2E,7Z,10Z,13Z)-hexadecatetraenoyl-CoA + H2O → (R)-3-hydroxy-(7Z,10Z,13Z)-hexadecatrienoyl-CoA  (mitochondrion)
   Genes: QBM87649.1 or QBM86190.1
   KEGG R02685

52. 3-hydroxyacyl-CoA dehydrogenase (1.1.1.35|1.1.1.211), EC 2.3.1.16
   (R)-3-hydroxy-(7Z,10Z,13Z)-hexadecatrienoyl-CoA + NAD(1-) → 3-oxo-(7Z,10Z,13Z)-hexadecatrienoyl-CoA + H+ + NADH(2-)  (mitochondrion)
   Genes: QBM86305.1 or QBM85731.1 or QBM88207.1
   KEGG R01778

53. enoyl-CoA hydratase (4.2.1.17|4.2.1.74), EC 1.1.1.35, 2.3.1.16
   (2E,7Z,10Z,13Z)-hexadecatetraenoyl-CoA + H2O → (R)-3-hydroxy-(7Z,10Z,13Z)-hexadecatrienoyl-CoA  (peroxisome)
   Genes: QBM87649.1 or QBM86190.1
   KEGG R02685

54. 3-hydroxyacyl-CoA dehydrogenase (1.1.1.35|1.1.1.211), EC 2.3.1.16
   (R)-3-hydroxy-(7Z,10Z,13Z)-hexadecatrienoyl-CoA + NAD(1-) → 3-oxo-(7Z,10Z,13Z)-hexadecatrienoyl-CoA + H+ + NADH(2-)  (peroxisome)
   Genes: QBM86305.1 or QBM85731.1 or QBM88207.1
   KEGG R01778

55. 3-ketoacyl-CoA thiolase (2.3.1.16)
   3-oxo-(7Z,10Z,13Z)-hexadecatrienoyl-CoA + coenzyme A(4-) → (5Z,8Z,11Z)-tetradecatrienoyl-CoA + acetyl-CoA(4-)  (peroxisome)
   Genes: QBM87649.1 or QBM86190.1
   KEGG R00391

56. enoyl-CoA hydratase (4.2.1.17|4.2.1.74), EC 1.1.1.35, 2.3.1.16
   (2E,8Z,11Z)-tetradecatrienoyl-CoA + H2O → (R)-3-hydroxy-(8Z,11Z)-tetradecadienoyl-CoA  (mitochondrion)
   Genes: QBM87649.1 or QBM86190.1
   KEGG R02685

57. 3-hydroxyacyl-CoA dehydrogenase (1.1.1.35|1.1.1.211), EC 2.3.1.16
   (R)-3-hydroxy-(8Z,11Z)-tetradecadienoyl-CoA + NAD(1-) + H+ → 3-oxo-(8Z,11Z)-tetradecadienoyl-CoA + NADH(2-)  (mitochondrion)
   Genes: QBM86305.1 or QBM85731.1 or QBM88207.1
   KEGG R01778

58. enoyl-CoA hydratase (4.2.1.17|4.2.1.74), EC 1.1.1.35, 2.3.1.16
   (2E,8Z,11Z)-tetradecatrienoyl-CoA + H2O → (R)-3-hydroxy-(8Z,11Z)-tetradecadienoyl-CoA  (peroxisome)
   Genes: QBM87649.1 or QBM86190.1
   KEGG R02685

59. 3-hydroxyacyl-CoA dehydrogenase (1.1.1.35|1.1.1.211), EC 2.3.1.16
   (R)-3-hydroxy-(8Z,11Z)-tetradecadienoyl-CoA + NAD(1-) + H+ → 3-oxo-(8Z,11Z)-tetradecadienoyl-CoA + NADH(2-)  (peroxisome)
   Genes: QBM86305.1 or QBM85731.1 or QBM88207.1
   KEGG R01778

60. 3-ketoacyl-CoA thiolase (2.3.1.16)
   3-oxo-(8Z,11Z)-tetradecadienoyl-CoA + coenzyme A(4-) → acetyl-CoA(4-) + (6Z,9Z)-dodecadienoyl-CoA + 2 H+  (peroxisome)
   Genes: QBM87649.1 or QBM86190.1
   KEGG R00391

61. enoyl-CoA hydratase (4.2.1.17|4.2.1.74), EC 1.1.1.35, 2.3.1.16
   (2E,6Z,9Z)-dodecatrienoyl-CoA + H2O → (R)-3-hydroxy-(6Z,9Z)-dodecadienoyl-CoA  (mitochondrion)
   Genes: QBM87649.1 or QBM86190.1
   KEGG R02685

62. 3-hydroxyacyl-CoA dehydrogenase (1.1.1.35|1.1.1.211), EC 2.3.1.16
   (R)-3-hydroxy-(6Z,9Z)-dodecadienoyl-CoA + NAD(1-) + H+ → 3-oxo-(6Z,9Z)-dodecadienoyl-CoA + NADH(2-)  (mitochondrion)
   Genes: QBM86305.1 or QBM85731.1 or QBM88207.1
   KEGG R01778

63. enoyl-CoA hydratase (4.2.1.17|4.2.1.74), EC 1.1.1.35, 2.3.1.16
   (2E,6Z,9Z)-dodecatrienoyl-CoA + H2O → (R)-3-hydroxy-(6Z,9Z)-dodecadienoyl-CoA  (peroxisome)
   Genes: QBM87649.1 or QBM86190.1
   KEGG R02685

64. 3-hydroxyacyl-CoA dehydrogenase (1.1.1.35|1.1.1.211), EC 2.3.1.16
   (R)-3-hydroxy-(6Z,9Z)-dodecadienoyl-CoA + NAD(1-) + H+ → 3-oxo-(6Z,9Z)-dodecadienoyl-CoA + NADH(2-)  (peroxisome)
   Genes: QBM86305.1 or QBM85731.1 or QBM88207.1
   KEGG R01778

65. 3-ketoacyl-CoA thiolase (2.3.1.16)
   3-oxo-(6Z,9Z)-dodecadienoyl-CoA + coenzyme A(4-) → acetyl-CoA(4-) + (4Z,7Z)-decadienoyl-CoA  (peroxisome)
   Genes: QBM87649.1 or QBM86190.1
   KEGG R00391

66. enoyl-CoA hydratase (4.2.1.17|4.2.1.74), EC 1.1.1.35, 2.3.1.16
   (2E,7Z)-decadienoyl-CoA + H2O → (R)-3-hydroxy-(7Z)-decenoyl-CoA  (mitochondrion)
   Genes: QBM87649.1 or QBM86190.1
   KEGG R02685

67. 3-hydroxyacyl-CoA dehydrogenase (1.1.1.35|1.1.1.211), EC 2.3.1.16
   (R)-3-hydroxy-(7Z)-decenoyl-CoA + NAD(1-) → 3-oxo-(7Z)-decenoyl-CoA + H+ + NADH(2-)  (mitochondrion)
   Genes: QBM86305.1 or QBM85731.1 or QBM88207.1
   KEGG R01778

68. enoyl-CoA hydratase (4.2.1.17|4.2.1.74), EC 1.1.1.35, 2.3.1.16
   (2E,7Z)-decadienoyl-CoA + H2O → (R)-3-hydroxy-(7Z)-decenoyl-CoA  (peroxisome)
   Genes: QBM87649.1 or QBM86190.1
   KEGG R02685

69. 3-hydroxyacyl-CoA dehydrogenase (1.1.1.35|1.1.1.211), EC 2.3.1.16
   (R)-3-hydroxy-(7Z)-decenoyl-CoA + NAD(1-) → 3-oxo-(7Z)-decenoyl-CoA + H+ + NADH(2-)  (peroxisome)
   Genes: QBM86305.1 or QBM85731.1 or QBM88207.1
   KEGG R01778

70. 3-ketoacyl-CoA thiolase (2.3.1.16)
   3-oxo-(7Z)-decenoyl-CoA + coenzyme A(4-) → acetyl-CoA(4-) + (5Z)-octenoyl-CoA + 2 H+  (peroxisome)
   Genes: QBM87649.1 or QBM86190.1
   KEGG R00391

71. enoyl-CoA hydratase (4.2.1.17|4.2.1.74), EC 1.1.1.35, 2.3.1.16
   (2E,9Z,12Z)-linoleoyl-CoA + H2O → (R)-3-hydroxy-(9Z,12Z)-Linoleoyl-CoA  (mitochondrion)
   Genes: QBM87649.1 or QBM86190.1
   KEGG R02685

72. 3-hydroxyacyl-CoA dehydrogenase (1.1.1.35|1.1.1.211), EC 2.3.1.16
   (R)-3-hydroxy-(9Z,12Z)-Linoleoyl-CoA + NAD(1-) → 3-oxo-(9Z,12Z)-Linoleoyl-CoA + H+ + NADH(2-)  (mitochondrion)
   Genes: QBM86305.1 or QBM85731.1 or QBM88207.1
   KEGG R01778

73. enoyl-CoA hydratase (4.2.1.17|4.2.1.74), EC 1.1.1.35, 2.3.1.16
   (2E,9Z,12Z)-linoleoyl-CoA + H2O → (R)-3-hydroxy-(9Z,12Z)-Linoleoyl-CoA  (peroxisome)
   Genes: QBM87649.1 or QBM86190.1
   KEGG R02685

74. 3-hydroxyacyl-CoA dehydrogenase (1.1.1.35|1.1.1.211), EC 2.3.1.16
   (R)-3-hydroxy-(9Z,12Z)-Linoleoyl-CoA + NAD(1-) → 3-oxo-(9Z,12Z)-Linoleoyl-CoA + H+ + NADH(2-)  (peroxisome)
   Genes: QBM86305.1 or QBM85731.1 or QBM88207.1
   KEGG R01778

75. 3-ketoacyl-CoA thiolase (2.3.1.16)
   3-oxo-(9Z,12Z)-Linoleoyl-CoA + coenzyme A(4-) → (7Z,10Z)-hexadecadienoyl-CoA + acetyl-CoA(4-)  (peroxisome)
   Genes: QBM87649.1 or QBM86190.1
   KEGG R00391

76. enoyl-CoA hydratase (4.2.1.17|4.2.1.74), EC 1.1.1.35, 2.3.1.16
   (2E,7Z,10Z)-hexadecatrienoyl-CoA + H2O → (R)-3-hydroxy-(7Z,10Z)-hexadecadienoyl-CoA  (mitochondrion)
   Genes: QBM87649.1 or QBM86190.1
   KEGG R02685

77. 3-hydroxyacyl-CoA dehydrogenase (1.1.1.35|1.1.1.211), EC 2.3.1.16
   (R)-3-hydroxy-(7Z,10Z)-hexadecadienoyl-CoA + NAD(1-) → 3-oxo-(7Z,10Z)-hexadecadienoyl-CoA + H+ + NADH(2-)  (mitochondrion)
   Genes: QBM86305.1 or QBM85731.1 or QBM88207.1
   KEGG R01778

78. enoyl-CoA hydratase (4.2.1.17|4.2.1.74), EC 1.1.1.35, 2.3.1.16
   (2E,7Z,10Z)-hexadecatrienoyl-CoA + H2O → (R)-3-hydroxy-(7Z,10Z)-hexadecadienoyl-CoA  (peroxisome)
   Genes: QBM87649.1 or QBM86190.1
   KEGG R02685

79. 3-hydroxyacyl-CoA dehydrogenase (1.1.1.35|1.1.1.211), EC 2.3.1.16
   (R)-3-hydroxy-(7Z,10Z)-hexadecadienoyl-CoA + NAD(1-) → 3-oxo-(7Z,10Z)-hexadecadienoyl-CoA + H+ + NADH(2-)  (peroxisome)
   Genes: QBM86305.1 or QBM85731.1 or QBM88207.1
   KEGG R01778

80. 3-ketoacyl-CoA thiolase (2.3.1.16)
   3-oxo-(7Z,10Z)-hexadecadienoyl-CoA + coenzyme A(4-) → (5Z,8Z)-tetradecadienoyl-CoA + acetyl-CoA(4-)  (peroxisome)
   Genes: QBM87649.1 or QBM86190.1
   KEGG R00391

81. enoyl-CoA hydratase (4.2.1.17|4.2.1.74), EC 1.1.1.35, 2.3.1.16
   (2E,5Z,8Z)-tetradecatrienoyl-CoA + H2O → (R)-3-hydroxy-(5Z,8Z)-tetradecadienoyl-CoA  (peroxisome)
   Genes: QBM87649.1 or QBM86190.1
   KEGG R02685

82. 3-hydroxyacyl-CoA dehydrogenase (1.1.1.35|1.1.1.211), EC 2.3.1.16
   (R)-3-hydroxy-(5Z,8Z)-tetradecadienoyl-CoA + NAD(1-) → 3-oxo-(5Z,8Z)-tetradecadienoyl-CoA + H+ + NADH(2-)  (peroxisome)
   Genes: QBM86305.1 or QBM85731.1 or QBM88207.1
   KEGG R01778

83. 3-ketoacyl-CoA thiolase (2.3.1.16)
   3-oxo-(5Z,8Z)-tetradecadienoyl-CoA + coenzyme A(4-) + 2 H+ → acetyl-CoA(4-) + (3Z,6Z)-dodecadienoyl-CoA  (peroxisome)
   Genes: QBM87649.1 or QBM86190.1
   KEGG R00391

84. enoyl-CoA hydratase (4.2.1.17|4.2.1.74), EC 1.1.1.35, 2.3.1.16
   (2E,6Z)-dodecadienoyl-CoA + H2O → (R)-3-hydroxy-(6Z)-dodecenoyl-CoA  (mitochondrion)
   Genes: QBM87649.1 or QBM86190.1
   KEGG R02685

85. 3-hydroxyacyl-CoA dehydrogenase (1.1.1.35|1.1.1.211), EC 2.3.1.16
   (R)-3-hydroxy-(6Z)-dodecenoyl-CoA + NAD(1-) → 3-oxo-(6Z)-dodecenoyl-CoA + H+ + NADH(2-)  (mitochondrion)
   Genes: QBM86305.1 or QBM85731.1 or QBM88207.1
   KEGG R01778

86. enoyl-CoA hydratase (4.2.1.17|4.2.1.74), EC 1.1.1.35, 2.3.1.16
   (2E,6Z)-dodecadienoyl-CoA + H2O → (R)-3-hydroxy-(6Z)-dodecenoyl-CoA  (peroxisome)
   Genes: QBM87649.1 or QBM86190.1
   KEGG R02685

87. 3-hydroxyacyl-CoA dehydrogenase (1.1.1.35|1.1.1.211), EC 2.3.1.16
   (R)-3-hydroxy-(6Z)-dodecenoyl-CoA + NAD(1-) → 3-oxo-(6Z)-dodecenoyl-CoA + H+ + NADH(2-)  (peroxisome)
   Genes: QBM86305.1 or QBM85731.1 or QBM88207.1
   KEGG R01778

88. 3-ketoacyl-CoA thiolase (2.3.1.16)
   3-oxo-(6Z)-dodecenoyl-CoA + coenzyme A(4-) → acetyl-CoA(4-) + (4Z)-decenoyl-CoA  (peroxisome)
   Genes: QBM87649.1 or QBM86190.1
   KEGG R00391

89. enoyl-CoA hydratase (4.2.1.17|4.2.1.74), EC 1.1.1.35, 2.3.1.16
   (2E,8Z)-tetradecadienoyl-CoA + H2O → (R)-3-hydroxy-(8Z)-tetradecenoyl-CoA  (mitochondrion)
   Genes: QBM87649.1 or QBM86190.1
   KEGG R02685

90. 3-hydroxyacyl-CoA dehydrogenase (1.1.1.35|1.1.1.211), EC 2.3.1.16
   (R)-3-hydroxy-(8Z)-tetradecenoyl-CoA + NAD(1-) → 3-oxo-(8Z)-tetradecenoyl-CoA + H+ + NADH(2-)  (mitochondrion)
   Genes: QBM86305.1 or QBM85731.1 or QBM88207.1
   KEGG R01778

91. enoyl-CoA hydratase (4.2.1.17|4.2.1.74), EC 1.1.1.35, 2.3.1.16
   (2E,8Z)-tetradecadienoyl-CoA + H2O → (R)-3-hydroxy-(8Z)-tetradecenoyl-CoA  (peroxisome)
   Genes: QBM87649.1 or QBM86190.1
   KEGG R02685

92. 3-hydroxyacyl-CoA dehydrogenase (1.1.1.35|1.1.1.211), EC 2.3.1.16
   (R)-3-hydroxy-(8Z)-tetradecenoyl-CoA + NAD(1-) → 3-oxo-(8Z)-tetradecenoyl-CoA + H+ + NADH(2-)  (peroxisome)
   Genes: QBM86305.1 or QBM85731.1 or QBM88207.1
   KEGG R01778

93. 3-ketoacyl-CoA thiolase (2.3.1.16)
   3-oxo-(8Z)-tetradecenoyl-CoA + coenzyme A(4-) → acetyl-CoA(4-) + (6Z)-dodecenoyl-CoA  (peroxisome)
   Genes: QBM87649.1 or QBM86190.1
   KEGG R00391

94. enoyl-CoA hydratase (4.2.1.17|4.2.1.74), EC 1.1.1.35, 2.3.1.16
   (2E,5Z,8Z,11Z)-tetradecatetraenoyl-CoA + H2O → (R)-3-hydroxy-(5Z,8Z,11Z)-tetradecatrienoyl-CoA  (peroxisome)
   Genes: QBM87649.1 or QBM86190.1
   KEGG R02685

95. 3-hydroxyacyl-CoA dehydrogenase (1.1.1.35|1.1.1.211), EC 2.3.1.16
   (R)-3-hydroxy-(5Z,8Z,11Z)-tetradecatrienoyl-CoA + NAD(1-) → 3-oxo-(5Z,8Z,11Z)-tetradecatrienoyl-CoA + NADH(2-)  (peroxisome)
   Genes: QBM86305.1 or QBM85731.1 or QBM88207.1
   KEGG R01778

96. 3-ketoacyl-CoA thiolase (2.3.1.16)
   3-oxo-(5Z,8Z,11Z)-tetradecatrienoyl-CoA + coenzyme A(4-) → acetyl-CoA(4-) + (3Z,6Z,9Z)-dodecatrienoyl-CoA  (peroxisome)
   Genes: QBM87649.1 or QBM86190.1
   KEGG R00391